A KEGG organism pathway
Organism: Neisseria gonorrhoeae FA 1090 (Prokaryotes > Bacteria > Betaproteobacteria > Neisseria)
Genes are placed on KEGG's reference pathway by orthology. The organism may not use every step.

Reactions
  L-Aspartate => 4-Phospho-L-aspartate. ATP + L-Aspartate <=> ADP + 4-Phospho-L-aspartate (R00480, EC 2.7.2.4). Catalysed by aspartate kinase: NGO_0956.
  Sulfate => Adenylyl sulfate. ATP + Sulfate <=> Diphosphate + Adenylyl sulfate (R00529, EC 2.7.7.4). Catalysed by sulfate adenylyltransferase subunit 1: NGO_0806.
  Pyruvate + L-Aspartate 4-semialdehyde => (2S,4S)-4-Hydroxy-2,3,4,5-tetrahydrodipicolinate. L-Aspartate 4-semialdehyde + Pyruvate <=> (2S,4S)-4-Hydroxy-2,3,4,5-tetrahydrodipicolinate + H2O (R10147, EC 4.3.3.7). Catalysed by 4-hydroxy-tetrahydrodipicolinate synthase: NGO_0947.
  (2S,4S)-4-Hydroxy-2,3,4,5-tetrahydrodipicolinate => 2,3,4,5-Tetrahydrodipicolinate. 2,3,4,5-Tetrahydrodipicolinate + NAD+ + H2O <=> (2S,4S)-4-Hydroxy-2,3,4,5-tetrahydrodipicolinate + NADH + H+ (R04198, EC 1.17.1.8). Catalysed by 4-hydroxy-tetrahydrodipicolinate reductase: NGO_1781.
  (2S,4S)-4-Hydroxy-2,3,4,5-tetrahydrodipicolinate => 2,3,4,5-Tetrahydrodipicolinate. 2,3,4,5-Tetrahydrodipicolinate + NADP+ + H2O <=> (2S,4S)-4-Hydroxy-2,3,4,5-tetrahydrodipicolinate + NADPH + H+ (R04199, EC 1.17.1.8). Catalysed by 4-hydroxy-tetrahydrodipicolinate reductase: NGO_1781.

Other genes on the map
  NGO_1997: aspartate-semialdehyde dehydrogenase [K00133; EC 1.2.1.11]

Name of this pathway: Monobactam biosynthesis - Neisseria gonorrhoeae FA 1090
KEGG pathway ngo00261
Class: Metabolism > Biosynthesis of other secondary metabolites
